One subsystem of KBase model GCF_000067165.1, a genome-scale metabolic model of Sorangium cellulosum So ce56: 19 reactions and 23 genes.
The model file names no subsystems; reactions are grouped by the subsystem or pathway that their identifiers have in BiGG, VMH, KEGG or MetaCyc, so a group may be only a fragment of its pathway.

reaction | equation | compartment | EC | gene rule | PMID
ATP:shikimate 3-phosphotransferase | ATP + Shikimate <=> ADP + H+ + 3-phosphoshikimate | cytosol | 2.7.1.71 | SCE_RS24850 | -
Phosphoenolpyruvate:3-phosphoshikimate 5-O-(1-carboxyvinyl)-transferase | Phosphoenolpyruvate + 3-phosphoshikimate <=> Phosphate + 5-O--1-Carboxyvinyl-3-phosphoshikimate | cytosol | 2.5.1.19 | SCE_RS35270 and SCE_RS15575 | -
5-O-(1-Carboxyvinyl)-3-phosphoshikimate phosphate-lyase (chorismate-forming) | 5-O--1-Carboxyvinyl-3-phosphoshikimate => Phosphate + Chorismate | cytosol | 4.2.3.5 | SCE_RS24855 | -
Chorismate pyruvate-lyase (amino-accepting) | L-Glutamine + Chorismate => Pyruvate + L-Glutamate + H+ + Anthranilate | cytosol | 4.1.3.27 | SCE_RS25900 | -
N-(5-Phospho-D-ribosyl)anthranilate:pyrophosphate phosphoribosyl-transferase | Anthranilate + PRPP => PPi + H+ + N-5-phosphoribosyl-anthranilate | cytosol | 2.4.2.18 | SCE_RS05745 | -
N-(5-Phospho-beta-D-ribosyl)anthranilate ketol-isomerase | N-5-phosphoribosyl-anthranilate <=> 1-(2-carboxyphenylamino)-1-deoxyribulose 5-phosphate | cytosol | 5.3.1.24 | SCE_RS05750 | -
1-(2-Carboxyphenylamino)-1-deoxy-D-ribulose-5-phosphate carboxy-lyase(cyclizing) | H+ + 1-(2-carboxyphenylamino)-1-deoxyribulose 5-phosphate => H2O + CO2 + Indoleglycerol phosphate | cytosol | 4.1.1.48 | SCE_RS05750 | -
(1S,2R)-1-C-(indol-3-yl)glycerol 3-phosphate D-glyceraldehyde-3-phosphate-lyase | Indoleglycerol phosphate <=> Glyceraldehyde3-phosphate + indol | cytosol | 4.1.2.8, 4.2.1.20 | SCE_RS05760 and SCE_RS46620 and SCE_RS10565 and SCE_RS05755 | -
L-serine hydro-lyase (adding indole; L-tryptophan-forming) | L-Serine + indol => H2O + L-Tryptophan | cytosol | 4.2.1.122, 4.2.1.20 | SCE_RS05760 and SCE_RS10565 and SCE_RS46620 and SCE_RS05755 | -
chorismate pyruvate-lyase (amino-accepting; anthranilate-forming) | NH3 + Chorismate => H2O + Pyruvate + H+ + Anthranilate | cytosol | 4.1.3.27 | SCE_RS25900 | -
Chorismate pyruvatemutase | Chorismate => Prephenate | cytosol | 5.4.99.5 | - | -
Prephenate:NAD+ oxidoreductase(decarboxylating) | NAD + Prephenate => NADH + CO2 + p-hydroxyphenylpyruvate | cytosol | 1.3.1.12 | SCE_RS06535 | -
Prephenate:NADP+ oxidoreductase(decarboxylating) | NADP + Prephenate => NADPH + CO2 + p-hydroxyphenylpyruvate | cytosol | 1.3.1.13 | SCE_RS06535 | -
prephenate hydro-lyase (decarboxylating; phenylpyruvate-forming) | H+ + Prephenate => H2O + CO2 + Phenylpyruvate | cytosol | 4.2.1.51, 4.2.1.91 | SCE_RS08980 and SCE_RS36130 and SCE_RS40100 | -
L-arogenate:2-oxoglutarate aminotransferase | Oxaloacetate + Pretyrosine <=> L-Aspartate + Prephenate | cytosol | 2.6.1.57, 2.6.1.78 | SCE_RS15545 | -
Shikimate:NADP+ 3-oxidoreductase | NADP + Shikimate <=> NADPH + H+ + 3-Dehydroshikimate | cytosol | 1.1.1.25, 1.1.1.282 | (SCE_RS11425 and SCE_RS12685) or SCE_RS08445 | -
Phosphoenolpyruvate:D-erythrose-4-phosphate C-(1-carboxyvinyl)transferase (phosphate hydrolysing, 2-carboxy-2-oxoethyl-forming) | H2O + Phosphoenolpyruvate + D-Erythrose4-phosphate => Phosphate + DAHP | cytosol | 2.5.1.54, 4.1.2.15 | SCE_RS18875 and SCE_RS12790 | -
2-Dehydro-3-deoxy-D-arabino-heptonate 7-phosphate phosphate-lyase (cyclyzing) | DAHP => Phosphate + 5-Dehydroquinate | cytosol | 4.2.3.4 | SCE_RS04570 and SCE_RS24850 | -
3-Dehydroquinate hydro-lyase | 5-Dehydroquinate => H2O + 3-Dehydroshikimate | cytosol | 4.2.1.10 | SCE_RS52995 | -

Genes: SCE_RS05760, SCE_RS46620, SCE_RS10565, SCE_RS05755, SCE_RS24850, SCE_RS06535, SCE_RS04570, SCE_RS25900, SCE_RS11425, SCE_RS12685, SCE_RS08445, SCE_RS08980, SCE_RS36130, SCE_RS40100, SCE_RS24855, SCE_RS15545, SCE_RS05750, SCE_RS05745, SCE_RS35270, SCE_RS15575, SCE_RS52995, SCE_RS18875, SCE_RS12790

Subsystem: Phenylalanine, tyrosine and tryptophan biosynthesis